Glycerolipid metabolism in Lactiplantibacillus plantarum
Subsystem of Lactobacillus plantarum strain L31-1 (Tjmoutinho/Lactobacillus), a genome-scale metabolic model of Lactiplantibacillus plantarum. It holds 4 reactions and 9 genes.
The model file names no subsystems; reactions are grouped by the subsystem or pathway that their identifiers have in BiGG, VMH, KEGG or MetaCyc, so a group may be only a fragment of its pathway.

1. ATP:glycerol 3-phosphotransferase (rxn00615_c), EC 2.7.1.30
   ATP + Glycerol <-> ADP + H+ + Glycerol-3-phosphate  (cytosol)
   Genes: 1590_._150_._peg_._144 or 1590_._150_._peg_._1635

2. Glycerol:NAD+ oxidoreductase (rxn00763_c), EC 1.1.1.-, 1.1.1.1, 1.1.1.21
   NAD + Glycerol <-> NADH + H+ + D-Glyceraldehyde  (cytosol)
   Genes: 1590_._150_._peg_._1227 or 1590_._150_._peg_._1593 or 1590_._150_._peg_._2532 or 1590_._150_._peg_._707 or 1590_._150_._peg_._850

3. D-Glyceraldehyde:NAD+ oxidoreductase (rxn01286_c), EC 1.2.1.3
   H2O + NAD + D-Glyceraldehyde -> NADH + 2 H+ + Glycerate  (cytosol)
   Genes: 1590_._150_._peg_._2048

4. propane-1,3-diol:NAD+ 1-oxidoreductase (rxn02235_c), EC 1.1.1.202
   NAD + 1,3-Propanediol <-> NADH + H+ + 3-Hydroxypropanal  (cytosol)
   Genes: 1590_._150_._peg_._849 or 1590_._150_._peg_._849